One subsystem of AGORA2 Escherichia coli KTE174, a genome-scale metabolic model of Escherichia coli KTE174, version 2.01: 4 reactions and 6 genes.

- H2O + N-Methyl-2-oxoglutaramate <=> 2-Oxoglutarate + methylammonium in the cytosol. N-Methyl-2-oxoglutaramate methylamidohydrolase, encoded by WP_001297937.1 or WKQ_RS02755.
- p-Hydroxyphenylethanolamine <=> (4-hydroxyphenyl)acetaldehyde + Ammonium in the cytosol. Octopamine hydro-lyase (deaminating), encoded by WKQ_RS10920 or WP_001529341.1.
- FAD + H2O + trimethylamine => FADH2 + H+ + Trimethylamine N-oxide in the cytosol. NADH:trimethylamine-N-oxide oxidoreductase, irreversible, encoded by WKQ_RS13125 or WKQ_RS17845.
- 2 H+ + NADH + Trimethylamine N-oxide => H2O + NAD+ + trimethylamine in the cytosol. NADH:trimethylamine-N-oxide oxidorductase, irreversible, encoded by WKQ_RS17845 or WKQ_RS13125.

Genes: WKQ_RS13125, WKQ_RS17845, WP_001297937.1, WKQ_RS02755, WKQ_RS10920, WP_001529341.1

Subsystem: Primary amine metabolism